Cardiolipin Biosynthesis CL(i-12:0/13:0/a-15:0/25:0) (SMP0669843)

Organism: Rattus norvegicus
Category: Metabolite Pathway / Metabolic
Propagated by homology from SMP0228092

Summary:
Cardiolipin (CL) is an important component of the inner mitochondrial membrane where it constitutes about 20% of the total lipid composition. It is essential for the optimal function of numerous enzymes that are involved in mitochondrial energy metabolism (Wikipedia). Cardiolipin biosynthesis occurs mainly in the mitochondria, but there also exists an alternative synthesis route for CDP-diacylglycerol that takes place in the endoplasmic reticulum. This second route may supplement this pathway. All membrane-localized enzymes are coloured dark green in the image. First, dihydroxyacetone phosphate (or glycerone phosphate) from glycolysis is used by the cytosolic enzyme glycerol-3-phosphate dehydrogenase [NAD(+)] to synthesize sn-glycerol 3-phosphate. Second, the mitochondrial outer membrane enzyme glycerol-3-phosphate acyltransferase esterifies an acyl-group to the sn-1 position of sn-glycerol 3-phosphate to form 1-acyl-sn-glycerol 3-phosphate (lysophosphatidic acid or LPA). Third, the enzyme 1-acyl-sn-glycerol-3-phosphate acyltransferase converts LPA into phosphatidic acid (PA or 1,2-diacyl-sn-glycerol 3-phosphate) by esterifying an acyl-group to the sn-2 position of the glycerol backbone. PA is then transferred to the inner mitochondrial membrane to continue cardiolipin synthesis. Fourth, magnesium-dependent phosphatidate cytidylyltransferase catalyzes the conversion of PA into CDP-diacylglycerol. Fifth, CDP-diacylglycerol--glycerol-3-phosphate 3-phosphatidyltransferase synthesizes phosphatidylglycerophosphate (PGP). Sixth, phosphatidylglycerophosphatase and protein-tyrosine phosphatase dephosphorylates PGP to form phosphatidylglycerol (PG). Last, cardiolipin synthase catalyzes the synthesis of cardiolipin by transferring a phosphatidyl group from a second CDP-diacylglycerol to PG. It requires a divalent metal cation cofactor.

References:
PMID 15057822, PMID 22673903, PMID 15489334, PMID 15632090